A KEGG organism pathway
Organism: Streptomyces sp. VN1 (Prokaryotes > Bacteria > Actinomycetota > Streptomyces)
The steps and any description are KEGG's general ones. This genome's genes are matched to them by orthology.
Only part of this genome's gene assignments is listed here.

Reactions:
4-Phospho-L-aspartate => L-Aspartate 4-semialdehyde. L-Aspartate 4-semialdehyde + Orthophosphate + NADP+ <=> 4-Phospho-L-aspartate + NADPH + H+ (R02291, EC 1.2.1.11). Catalysed by aspartate-semialdehyde dehydrogenase: EZV63_19015.
LL-2,6-Diaminoheptanedioate <=> meso-2,6-Diaminoheptanedioate (R02735, EC 5.1.1.7). Catalysed by diaminopimelate epimerase: EZV63_26985.
2,3,4,5-Tetrahydrodipicolinate => N-Succinyl-2-L-amino-6-oxoheptanedioate. Succinyl-CoA + 2,3,4,5-Tetrahydrodipicolinate + H2O <=> CoA + N-Succinyl-2-L-amino-6-oxoheptanedioate (R04365, EC 2.3.1.117). Catalysed by 2,3,4,5-tetrahydropyridine-2,6-dicarboxylate N-succinyltransferase: dapD (EZV63_07730).
N-Succinyl-2-L-amino-6-oxoheptanedioate <=> N-Succinyl-LL-2,6-diaminoheptanedioate. N-Succinyl-LL-2,6-diaminoheptanedioate + 2-Oxoglutarate <=> N-Succinyl-2-L-amino-6-oxoheptanedioate + L-Glutamate (R04475, EC 2.6.1.17). Catalysed by N-succinyldiaminopimelate aminotransferase: dapC (EZV63_18785).
meso-2,6-Diaminoheptanedioate => UDP-N-acetylmuramoyl-L-alanyl-gamma-D-glutamyl-meso-2,6-diaminopimelate. ATP + UDP-N-acetylmuramoyl-L-alanyl-D-glutamate + meso-2,6-Diaminoheptanedioate <=> ADP + Orthophosphate + UDP-N-acetylmuramoyl-L-alanyl-gamma-D-glutamyl-meso-2,6-diaminopimelate (R02788, EC 6.3.2.13). Catalysed by UDP-N-acetylmuramoyl-L-alanyl-D-glutamate--2,6-diaminopimelate ligase: EZV63_08605.
UDP-N-acetylmuramoyl-L-alanyl-gamma-D-glutamyl-meso-2,6-diaminopimelate => UDP-N-acetylmuramoyl-L-alanyl-D-glutamyl-6-carboxy-L-lysyl-D-alanyl-D-alanine. ATP + UDP-N-acetylmuramoyl-L-alanyl-gamma-D-glutamyl-meso-2,6-diaminopimelate + D-Alanyl-D-alanine <=> ADP + Orthophosphate + UDP-N-acetylmuramoyl-L-alanyl-D-glutamyl-6-carboxy-L-lysyl-D-alanyl-D-alanine (R04617, EC 6.3.2.10). Catalysed by UDP-N-acetylmuramoyl-tripeptide--D-alanyl-D-alanine ligase: murF (EZV63_08600).

The pathway described above: Lysine biosynthesis - Streptomyces sp. VN1
KEGG pathway strv00300
Class: Metabolism > Amino acid metabolism

Modules complete in this genome:
Lysine biosynthesis, succinyl-DAP pathway, aspartate => lysine (M00016)
